Organism: Mus musculus
Category: Metabolic

## Description
A triglyceride (TG, triacylglycerol, TAG, or triacylglyceride) is an ester derived from glycerol and three fatty acids. Triglycerides are the main constituents of body fat in humans and other animals, as well as vegetable fat. They are also present in the blood to enable the bidirectional transference of adipose fat and blood glucose from the liver, and are a major component of human skin oils (Wikipedia). De novo biosynthesis of triglycerides is also known as the phosphatidic acid pathway, and it is mainly associated with the liver and adipose tissue. All membrane-localized enzymes are coloured dark green in the image. First, dihydroxyacetone phosphate (or glycerone phosphate) from glycolysis is used by the cytosolic enzyme glycerol-3-phosphate dehydrogenase [NAD(+)] to synthesize sn-glycerol 3-phosphate. Second, the mitochondrial outer membrane enzyme glycerol-3-phosphate acyltransferase esterifies an acyl-group to the sn-1 position of sn-glycerol 3-phosphate to form 1-acyl-sn-glycerol 3-phosphate (lysophosphatidic acid or LPA). The next three steps are localized to the endoplasmic reticulum membrane. The enzyme 1-acyl-sn-glycerol-3-phosphate acyltransferase converts LPA into phosphatidic acid (1,2-diacyl-sn-glycerol 3-phosphate) by esterifying an acyl-group to the sn-2 position of the glycerol backbone. Next, magnesium-dependent phosphatidate phosphatase catalyzes the conversion of phosphatidic acid into diacylglycerol. Last, the enzyme diacylglycerol O-acyltransferase synthesizes triacylglycerol from diacylglycerol and a fatty acyl-CoA.

## Reactions and transport
1. NADH + Dihydroxyacetone phosphate + Hydrogen Ion => NAD + Glycerol 3-phosphate; catalyst: Glycerol-3-phosphate dehydrogenase [NAD(+)], cytoplasmic (Gpd1)
2. Stearoyl-CoA + Glycerol 3-phosphate => Coenzyme A + LPA(18:0/0:0); catalyst: Glycerol-3-phosphate acyltransferase 1, mitochondrial (Gpam)
3. Transport: LPA(18:0/0:0) [Mitochondrial Outer Membrane] => LPA(18:0/0:0) [Endoplasmic Reticulum Membrane]
4. Docosahexaenoyl-CoA + LPA(18:0/0:0) => Coenzyme A + PA(18:0/22:6(4Z,7Z,10Z,13Z,16Z,19Z)); catalyst: 1-acyl-sn-glycerol-3-phosphate acyltransferase beta (Agpat2)
5. Water + PA(18:0/22:6(4Z,7Z,10Z,13Z,16Z,19Z)) => DG(18:0/22:6(4Z,7Z,10Z,13Z,16Z,19Z)/0:0) + Phosphate; catalyst: Phosphatidate phosphatase LPIN1 (Lpin1)
6. Docosahexaenoyl-CoA + DG(18:0/22:6(4Z,7Z,10Z,13Z,16Z,19Z)/0:0) => Coenzyme A + TG(18:0/22:6(4Z,7Z,10Z,13Z,16Z,19Z)/22:6(4Z,7Z,10Z,13Z,16Z,19Z)); catalyst: Diacylglycerol O-acyltransferase 1 (Dgat1)

## Linked pathways
Glycolysis via Dihydroxyacetone phosphate

## Proteins
Diacylglycerol O-acyltransferase 1 (Dgat1, Q9Z2A7); Glycerol-3-phosphate acyltransferase 1, mitochondrial (Gpam, Q61586); Phosphatidate phosphatase LPIN1 (Lpin1, Q91ZP3); 1-acyl-sn-glycerol-3-phosphate acyltransferase beta (Agpat2, Q8K3K7); Glycerol-3-phosphate dehydrogenase [NAD(+)], cytoplasmic (Gpd1, P13707)

## Metabolites
Coenzyme A; DG(18:0/22:6(4Z,7Z,10Z,13Z,16Z,19Z)/0:0); Dihydroxyacetone phosphate; Docosahexaenoyl-CoA; Glycerol 3-phosphate; Hydrogen Ion; LPA(18:0/0:0); NAD; NADH; PA(18:0/22:6(4Z,7Z,10Z,13Z,16Z,19Z)); Phosphate; Stearoyl-CoA; TG(18:0/22:6(4Z,7Z,10Z,13Z,16Z,19Z)/22:6(4Z,7Z,10Z,13Z,16Z,19Z)); Water

Pathway: De Novo Triacylglycerol Biosynthesis TG(18:0/22:6(4Z,7Z,10Z,13Z,16Z,19Z)/22:6(4Z,7Z,10Z,13Z,16Z,19Z)) (SMP0066091, PW067101)